One subsystem of Path2Models BMID000000141415, a genome-scale metabolic model of Vibrio harveyi (strain ATCC BAA-1116 / BB120): 16 reactions and 30 genes.
The model assigns no subsystems; reactions are grouped by the KEGG pathway of their KEGG reaction, so a group may be only a fragment of its pathway. Arrows are two-way because the pipeline did not curate directions.

- D-fructofuranose 1,6-bisphosphate(4-) ⇌ D-glyceraldehyde 3-phosphate + glycerone phosphate in the intracellular. D-fructose-1,6-bisphosphate D-glyceraldehyde-3-phosphate-lyase (glycerone-phosphate-forming) (EC 4.1.2.13), encoded by VIBHAR_03564 or MetaCyc_GJCH_3738_MONOMER or MetaCyc_GJCH_3554_MONOMER.
- glycerone phosphate ⇌ D-glyceraldehyde 3-phosphate in the intracellular. D-glyceraldehyde-3-phosphate aldose-ketose-isomerase (EC 5.3.1.1), encoded by VIBHAR_00709 or MetaCyc_GJCH_700_MONOMER.
- D-glyceraldehyde + glycerone phosphate ⇌ D-fructofuranose 1-phosphate(2-) in the intracellular. D-Fructose 1-phosphate D-glyceraldehyde-3-phosphate-lyase (EC 4.1.2.13), encoded by VIBHAR_03564 or MetaCyc_GJCH_3738_MONOMER or MetaCyc_GJCH_3554_MONOMER.
- 2 H(+) + Protein histidine + D-fructofuranose 1-phosphate(2-) ⇌ beta-D-fructofuranose + Protein N(pi)-phospho-L-histidine in the intracellular. Protein-N(pai)-phosphohistidine:sugar N(pai)-phosphotransferase (EC 2.7.1.69), encoded by VIBHAR_05184 or VIBHAR_05187 or VIBHAR_05958 or VIBHAR_05960 or VIBHAR_06591.
- 2 H(+) + Protein histidine + D-sorbitol-6-phosphate ⇌ D-mannitol + Protein N(pi)-phospho-L-histidine in the intracellular. Protein-N(pai)-phosphohistidine:sugar N(pai)-phosphotransferase (EC 2.7.1.69), encoded by VIBHAR_00834.
- H(+) + ADP + D-fructofuranose 1-phosphate(2-) ⇌ beta-D-fructofuranose + ATP in the intracellular. ATP:D-fructose 1-phosphotransferase (EC 2.7.1.3), encoded by VIBHAR_05184 or VIBHAR_05187 or VIBHAR_05958 or VIBHAR_05960 or VIBHAR_06591.
- H(+) + D-fructofuranose 1,6-bisphosphate(4-) + ADP ⇌ ATP + D-fructofuranose 1-phosphate(2-) in the intracellular. ATP:D-fructose-1-phosphate 6-phosphotransferase (EC 2.7.1.56), encoded by VIBHAR_05959 or MetaCyc_GJCH_4944_MONOMER.
- H(+) + D-fructofuranose 1,6-bisphosphate(4-) + ADP ⇌ ATP + beta-D-fructofuranose 6-phosphate(2-) in the intracellular. ATP:D-fructose-6-phosphate 1-phosphotransferase (EC 2.7.1.11), encoded by VIBHAR_00145 or VIBHAR_00719 or VIBHAR_00785 or MetaCyc_GJCH_144_MONOMER.
- H2O + D-fructofuranose 1,6-bisphosphate(4-) ⇌ beta-D-fructofuranose 6-phosphate(2-) + phosphate in the intracellular. D-Fructose-1,6-bisphosphate 1-phosphohydrolase (EC 3.1.3.11), encoded by VIBHAR_00719 or VIBHAR_00785 or VIBHAR_00145 or MetaCyc_GJCH_710_MONOMER or MetaCyc_GJCH_777_MONOMER.
- H(+) + NADH(2-) + beta-D-fructofuranose 6-phosphate(2-) ⇌ NAD(+) + D-sorbitol-6-phosphate in the intracellular. D-Mannitol-1-phosphate:NAD+ 5-oxidoreductase (EC 1.1.1.140, 1.1.1.17), encoded by VIBHAR_00833.
- beta-D-fructofuranose 6-phosphate(2-) ⇌ D-mannopyranose 6-phosphate(2-) in the intracellular. D-mannose-6-phosphate aldose-ketose-isomerase (EC 5.3.1.8), encoded by VIBHAR_05183 or MetaCyc_GJCH_4169_MONOMER or MetaCyc_GJCH_695_MONOMER.
- alpha-D-mannose 1-phosphate(2-) ⇌ D-mannopyranose 6-phosphate(2-) in the intracellular. D-mannose 6-phosphate 1,6-phosphomutase (EC 5.4.2.8), encoded by VIBHAR_00703 or VIBHAR_06273 or MetaCyc_GJCH_5258_MONOMER or MetaCyc_GJCH_694_MONOMER or MetaCyc_GJCH_3423_MONOMER.
- H(+) + D-fructofuranose 1,6-bisphosphate(4-) + phosphate ⇌ diphosphate(3-) + beta-D-fructofuranose 6-phosphate(2-) in the intracellular. diphosphate:D-fructose-6-phosphate 1-phosphotransferase (EC 2.7.1.90), encoded by VIBHAR_00145 or VIBHAR_00719 or VIBHAR_00785 or MetaCyc_GJCH_144_MONOMER.
- H(+) + GTP + alpha-D-mannose 1-phosphate(2-) ⇌ diphosphate(3-) + GDP-alpha-D-mannose in the intracellular. GTP:alpha-D-mannose-1-phosphate guanylyltransferase (EC 2.7.7.13), encoded by VIBHAR_00702 or MetaCyc_GJCH_693_MONOMER.
- H(+) + GDP-alpha-D-mannose + phosphate ⇌ H(+) + GDP(2-) + alpha-D-mannose 1-phosphate(2-) in the intracellular. GDP:D-mannose-1-phosphate guanylyltransferase (EC 2.7.7.22), encoded by VIBHAR_00702 or MetaCyc_GJCH_693_MONOMER.
- L-rhamnofuranose ⇌ L-rhamnopyranose in the intracellular. R02438, no gene assigned.

Genes: VIBHAR_03564, MetaCyc_GJCH_3738_MONOMER, MetaCyc_GJCH_3554_MONOMER, VIBHAR_00709, MetaCyc_GJCH_700_MONOMER, VIBHAR_00145, VIBHAR_00719, VIBHAR_00785, MetaCyc_GJCH_144_MONOMER, MetaCyc_GJCH_710_MONOMER, MetaCyc_GJCH_777_MONOMER, VIBHAR_05184, VIBHAR_05187, VIBHAR_05958, VIBHAR_05960, VIBHAR_06591, VIBHAR_00834, VIBHAR_00833, VIBHAR_05183, MetaCyc_GJCH_4169_MONOMER, MetaCyc_GJCH_695_MONOMER, VIBHAR_00703, VIBHAR_06273, MetaCyc_GJCH_5258_MONOMER, MetaCyc_GJCH_694_MONOMER, MetaCyc_GJCH_3423_MONOMER, VIBHAR_00702, MetaCyc_GJCH_693_MONOMER, VIBHAR_05959, MetaCyc_GJCH_4944_MONOMER

Subsystem: Fructose and mannose metabolism